bin1_SPAdes_re-assembly_contigs.fa_assembly.RAST.mdl (vicru93/Community-scale-metabolic-modelling-in-AD): Pantothenate and CoA biosynthesis
Organism: an organism or community that the file does not name
3 reactions and 1 gene.
The model file names no subsystems; reactions are grouped by the subsystem or pathway that their identifiers have in BiGG, VMH, KEGG or MetaCyc, so a group may be only a fragment of its pathway.

reaction | equation | compartment | EC | gene rule | PMID
rxn02186_c0: 2,3-Dihydroxy-3-methylbutanoate:NADP+ oxidoreductase (isomerizing) | NADPH + H+ + ALCTT <-> NADP + 2,3-Dihydroxy-isovalerate | cytosol | 1.1.1.86 | bin1_SPAdes_re-assembly_contigs.fa_assembly.RAST.CDS.488 | -
rxn00898_c0: 2,3-Dihydroxy-3-methylbutanoate hydro-lyase | 2,3-Dihydroxy-isovalerate -> H2O + 3-Methyl-2-oxobutanoate | cytosol | 4.2.1.9 | - | -
rxn06023_c0: CoA:apo-[acyl-carrier-protein] pantetheinephosphotransferase | CoA + apo-ACP -> Adenosine 3-5-bisphosphate + ACP | cytosol | 2.7.8.-, 2.7.8.7 | - | -